JX_bin_6_pep (JianfengLiu1/Biohydrogen_GEMs_iMeta): Alanine and Aspartate Metabolism
Organism: an organism or community that the file does not name
5 reactions and 5 genes.
The model file names no subsystems; reactions are grouped by the subsystem or pathway that their identifiers have in BiGG, VMH, KEGG or MetaCyc, so a group may be only a fragment of its pathway.

1. Alanine racemase (ALAR), EC 5.1.1.1
   L-Alanine <=> D-Alanine  (cytosol)
   Genes: JX_bin_6_GM001384 or JX_bin_6_GM001618
   Rhea 20249, 20250; KEGG R00401; MetaNetX MNXR95693

2. L-alanine transaminase (ALATA_L), EC 2.6.1.2
   2-Oxoglutarate + L-Alanine <=> L-Glutamate + Pyruvate  (cytosol)
   Genes: JX_bin_6_GM000696
   Rhea 19453, 19454; KEGG R00258; MetaNetX MNXR95698

3. E L-alanine-alpha-keto acid aminotransferase (ASPTA6), EC 2.6.1.12
   L-Alanine + Oxaloacetate <=> L-Aspartate + Pyruvate  (cytosol)
   Genes: JX_bin_6_GM001390
   KEGG R00400; MetaNetX MNXR96100

4. Asparagine synthase (glutamine-hydrolysing) (ASNS1), EC 6.3.5.4
   L-Aspartate + ATP + L-Glutamine + H2O => AMP + L-Asparagine + L-Glutamate + H+ + Diphosphate  (cytosol)
   Genes: JX_bin_6_GM001181
   Rhea 12228, 12229; KEGG R00578; MetaNetX MNXR96059

5. L-asparaginase (ASNN), EC 3.5.1.1, 3.5.1.38, 3.5.5.4
   L-Asparagine + H2O => L-Aspartate + Ammonium  (cytosol)
   Genes: JX_bin_6_GM001181
   Rhea 21016, 21017; KEGG R00485; MetaNetX MNXR96056

Genes: JX_bin_6_GM001384, JX_bin_6_GM001618, JX_bin_6_GM000696, JX_bin_6_GM001181, JX_bin_6_GM001390